A KEGG organism pathway
Organism: Klebsiella michiganensis HKOPL1 (Prokaryotes > Bacteria > Enterobacteria > Klebsiella)
The steps and any description are KEGG's general ones. This genome's genes are matched to them by orthology.

Genes
* J415_25940: putative capsular polysacharide biosynthesis transferase [K03819; EC 2.3.1.-]
* J415_02195: undecaprenyl-phosphate alpha-N-acetylglucosaminyl 1-phosphate transferase [K02851; EC 2.7.8.33, 2.7.8.35]
* J415_02150: UDP-N-acetyl-D-mannosaminuronic acid transferase [K02852; EC 2.4.1.180]
* J415_02160: 4-alpha-L-fucosyltransferase [K12582; EC 2.4.1.325]
* cysE (J415_03955): serine acetyltransferase [K00640; EC 2.3.1.30]
* J415_18935: serine O-acetyltransferase [K00640; EC 2.3.1.30]
* J415_12430: glycosyl transferase [K25957]
* J415_12425: WcaA [K25958]

Name of this pathway: Exopolysaccharide biosynthesis - Klebsiella michiganensis HKOPL1
KEGG pathway koy00543
Class: Metabolism > Glycan biosynthesis and metabolism
